Taurine and hypotaurine metabolism in Gardnerella vaginalis
Subsystem of 2702.152 (emmamglass/bacterialvaginosis_interactions), a genome-scale metabolic model of Gardnerella vaginalis. It holds 3 reactions and 2 genes.
The model file names no subsystems; reactions are grouped by the subsystem or pathway that their identifiers have in BiGG, VMH, KEGG or MetaCyc, so a group may be only a fragment of its pathway.
The model names genes by KEGG entries, such as gvg:HMPREF0421_20575. These are probably homologs, not this organism's own genes.

1. Acetyl-Coa:Phosphate Acetyltransferase, EC 2.3.1.8
   Phosphate + Acetyl-CoA <-> Acetylphosphate + CoA  (cytosol)
   Genes: gvg:HMPREF0421_20575

2. Acetate Kinase (Ec:2.7.2.1), EC 2.7.2.15
   ATP + Acetate <-> ADP + Acetylphosphate  (cytosol)
   Genes: gvg:HMPREF0421_20574

3. Cysteamine:oxygen oxidoreductase, EC 1.13.11.19
   Cysteamine + O2 <-> Hypotaurine + H+  (cytosol)